One subsystem of AGORA2 Escherichia coli DEC4C, a genome-scale metabolic model of Escherichia coli DEC4C, version 2.01: 29 reactions and 44 genes.

reaction | equation | compartment | EC | gene rule | PMID
5-dehydro-D-gluconate reductase | 5-Dehydro-D-gluconate + proton + Nicotinamide adenine dinucleotide phosphate - reduced <-> D-gluconate + Nicotinamide adenine dinucleotide phosphate | cytosol | 1.1.1.69 | - | -
gluconokinase | ATP + D-gluconate -> 6-Phospho-D-gluconate + ADP + proton | cytosol | 2.7.1.12 | (WP_000108330.1 or BC28_RS06835) or (WP_000108330.1 or BC28_RS06835) | -
6-phosphogluconate dehydratase | 6-Phospho-D-gluconate -> 2-Dehydro-3-deoxy-D-gluconate 6-phosphate + Water | cytosol | 4.2.1.12 | WP_001069467.1 or BC28_RS14400 | -
2-dehydro-3-deoxy-phosphogluconate aldolase | 2-Dehydro-3-deoxy-D-gluconate 6-phosphate -> Glyceraldehyde 3-phosphate + Pyruvate | cytosol | 4.1.2.14 | - | -
2-Deoxy-D-ribose-5-phosphate acetaldehyde-lyase | 2-deoxy-D-ribose 5-phosphate(2-) <-> Acetaldehyde + Glyceraldehyde 3-phosphate | cytosol | 4.1.2.4 | BC28_RS01160 | -
Transaldolase | Glyceraldehyde 3-phosphate + Sedoheptulose 7-phosphate <-> D-Erythrose 4-phosphate + D-Fructose 6-phosphate | cytosol | 2.2.1.2 | (BC28_RS03360 or BC28_RS01020 or BC28_RS11075 or BC28_RS21420) or (WP_000168421.1 or WP_000751612.1) | -
Sedoheptulose 1,7-bisphosphate D-glyceraldehyde-3-phosphate-lyase | Sedoheptulose 1,7-bisphosphate <-> Dihydroxyacetone phosphate + D-Erythrose 4-phosphate | cytosol | 4.1.2.13 | BC28_RS09000 or BC28_RS12905 or WP_000440775.1 | -
Transketolase | D-Erythrose 4-phosphate + D-xylulose 5-phosphate(2-) <-> D-Fructose 6-phosphate + Glyceraldehyde 3-phosphate | cytosol | 2.2.1.1 | BC28_RS11070 or WP_000098609.1 or WP_000087269.1 or BC28_RS08930 | -
D-xylulose-5-phosphate:thiamin diphosphate glycolaldehydetransferase | proton + Thiamine diphosphate + D-xylulose 5-phosphate(2-) <-> alpha,beta-Dihydroxyethyl-ThDP + Glyceraldehyde 3-phosphate | cytosol | - | WP_000006821.1 | -
Transketolase | alpha-D-Ribose 5-phosphate + D-xylulose 5-phosphate(2-) <-> Glyceraldehyde 3-phosphate + Sedoheptulose 7-phosphate | cytosol | 2.2.1.1 | WP_000098609.1 or BC28_RS11070 or WP_000087269.1 or BC28_RS08930 | -
ATPSedoheptulose 7-phosphate 1-phosphotransferase | ATP + Sedoheptulose 7-phosphate -> ADP + proton + Sedoheptulose 1,7-bisphosphate | cytosol | 2.7.1.11 | BC28_RS03535 | -
Phosphogluconate Dehydrogenase | 6-Phospho-D-gluconate + Nicotinamide adenine dinucleotide phosphate -> Carbon dioxide + Nicotinamide adenine dinucleotide phosphate - reduced + D-ribulose 5-phosphate(2-) | cytosol | 1.1.1.351, 1.1.1.44 | BC28_RS13200 | -
Ribulose 5-Phosphate 3-Epimerase | D-ribulose 5-phosphate(2-) <-> D-xylulose 5-phosphate(2-) | cytosol | 5.1.3.1 | BC28_RS07120 or WP_000816280.1 | -
Ribose-5-Phosphate Isomerase | alpha-D-Ribose 5-phosphate <-> D-ribulose 5-phosphate(2-) | cytosol | 5.3.1.6 | BC28_RS09045 or WP_000189743.1 | -
phosphogluconate dehydrogenase, NAD-dependent | 6-Phospho-D-gluconate + Nicotinamide adenine dinucleotide -> Carbon dioxide + Nicotinamide adenine dinucleotide - reduced + D-ribulose 5-phosphate(2-) | cytosol | - | BC28_RS13200 | -
Deoxyribokinase | ATP + 2-deoxy-D-ribose -> 2-deoxy-D-ribose 5-phosphate(2-) + ADP + proton | cytosol | 2.7.1.15 | BC28_RS04815 or WP_001300603.1 or WP_000621641.1 | -
2-Deoxy-D-Ribose 1-Phosphate 1, 5-Phosphomutase Ec:5.4.2.7 | 2-Deoxy-D-ribose 1-phosphate <-> 2-deoxy-D-ribose 5-phosphate(2-) | cytosol | 5.4.2.7 | (WP_000816471.1 or BC28_RS01150) or BC28_RS02185 | -
beta-D-Glucose-6-phosphateNADP+ 1-oxoreductase | beta-D-glucose 6-phosphate + Nicotinamide adenine dinucleotide phosphate <-> 6-phospho-D-glucono-1,5-lactone + proton + Nicotinamide adenine dinucleotide phosphate - reduced | cytosol | 1.1.1.49 | WP_000301737.1 or BC28_RS14395 | -
6-Phosphogluconolactonase | 6-phospho-D-glucono-1,5-lactone + Water -> 6-Phospho-D-gluconate + proton | cytosol | 3.1.1.31 | WP_000815433.1 or BC28_RS21920 | -
glucose 6-phosphate dehydrogenase | D-Glucose 6-phosphate + Nicotinamide adenine dinucleotide phosphate -> 6-phospho-D-glucono-1,5-lactone + proton + Nicotinamide adenine dinucleotide phosphate - reduced | cytosol | - | WP_000301737.1 or BC28_RS14395 | -
Glucose dehydrogenase (ubiquinone-8 as acceptor), periplasmatic | D-glucose [periplasm] + Water [periplasm] + Ubiquinone-8 [cytosol] -> D-gluconate [periplasm] + proton [periplasm] + Ubiquinol-8 [cytosol] | several | - | - | -
ATP:Sedoheptulose 1-Phosphotransferase | Sedoheptulose + ATP <-> Sedoheptulose 1-phosphate + ADP + proton | cytosol | 2.7.1.3 | BC28_RS00325 | -
L-idonate 5-dehydrogenase | 5-Dehydro-D-gluconate + proton + Nicotinamide adenine dinucleotide - reduced <-> L-Idonate + Nicotinamide adenine dinucleotide | cytosol | 1.1.1.264 | - | -
Phosphopentomutase | alpha-D-Ribose 1-phosphate <-> alpha-D-Ribose 5-phosphate | cytosol | 5.4.2.-, 5.4.2.2, 5.4.2.7 | (BC28_RS01150 or WP_000816471.1) or (WP_000775783.1 or BC28_RS16290) or BC28_RS02185 | -
Phosphoribosylpyrophosphate Synthetase | ATP + alpha-D-Ribose 5-phosphate <-> AMP + proton + 5-Phospho-alpha-D-ribose 1-diphosphate | cytosol | 2.7.6.1 | BC28_RS18510 or WP_001298109.1 | -
Ribokinase | ATP + D-ribose -> ADP + proton + alpha-D-Ribose 5-phosphate | cytosol | 2.7.1.15 | BC28_RS04815 or WP_001300603.1 or WP_000621641.1 | -
D-Ribulokinase | ATP + D-ribulose -> ADP + proton + D-ribulose 5-phosphate(2-) | cytosol | 2.7.1.47 | (WP_000951872.1 or BC28_RS00760) or (WP_001195634.1 or BC28_RS12870) | -
L-ribulokinase (L-ribulose) | ATP + L-Ribulose -> ADP + proton + L-Ribulose 5-phosphate | cytosol | 2.7.1.16 | BC28_RS00760 or WP_000951872.1 | -
Xylulokinase | ATP + D-xylulose -> ADP + proton + D-xylulose 5-phosphate(2-) | cytosol | 2.7.1.17 | - | -

Genes: BC28_RS04815, WP_001300603.1, WP_000621641.1, BC28_RS01160, WP_001069467.1, BC28_RS14400, BC28_RS09000, BC28_RS12905, WP_000440775.1, WP_000301737.1, BC28_RS14395, BC28_RS13200, WP_000108330.1, BC28_RS06835, BC28_RS00325, BC28_RS03535, WP_000815433.1, BC28_RS21920, BC28_RS01150, WP_000816471.1, WP_000775783.1, BC28_RS16290, BC28_RS02185, BC28_RS18510, WP_001298109.1, WP_000951872.1, BC28_RS00760, WP_001195634.1, BC28_RS12870, BC28_RS07120, WP_000816280.1, BC28_RS09045, WP_000189743.1, BC28_RS03360, BC28_RS01020, BC28_RS11075, BC28_RS21420, WP_000168421.1, WP_000751612.1, WP_000006821.1, WP_000098609.1, BC28_RS11070, WP_000087269.1, BC28_RS08930

Subsystem: Pentose phosphate pathway